Cardiolipin Biosynthesis CL(10:0/i-13:0/i-22:0/23:0) (SMP0181024, PW182716)

Organism: Homo sapiens
Category: Metabolic

Description:
Cardiolipin (CL) is an important component of the inner mitochondrial membrane where it constitutes about 20% of the total lipid composition. It is essential for the optimal function of numerous enzymes that are involved in mitochondrial energy metabolism (Wikipedia). Cardiolipin biosynthesis occurs mainly in the mitochondria, but there also exists an alternative synthesis route for CDP-diacylglycerol that takes place in the endoplasmic reticulum. This second route may supplement this pathway. All membrane-localized enzymes are coloured dark green in the image. First, dihydroxyacetone phosphate (or glycerone phosphate) from glycolysis is used by the cytosolic enzyme glycerol-3-phosphate dehydrogenase [NAD(+)] to synthesize sn-glycerol 3-phosphate. Second, the mitochondrial outer membrane enzyme glycerol-3-phosphate acyltransferase esterifies an acyl-group to the sn-1 position of sn-glycerol 3-phosphate to form 1-acyl-sn-glycerol 3-phosphate (lysophosphatidic acid or LPA). Third, the enzyme 1-acyl-sn-glycerol-3-phosphate acyltransferase converts LPA into phosphatidic acid (PA or 1,2-diacyl-sn-glycerol 3-phosphate) by esterifying an acyl-group to the sn-2 position of the glycerol backbone. PA is then transferred to the inner mitochondrial membrane to continue cardiolipin synthesis. Fourth, magnesium-dependent phosphatidate cytidylyltransferase catalyzes the conversion of PA into CDP-diacylglycerol. Fifth, CDP-diacylglycerol--glycerol-3-phosphate 3-phosphatidyltransferase synthesizes phosphatidylglycerophosphate (PGP). Sixth, phosphatidylglycerophosphatase and protein-tyrosine phosphatase dephosphorylates PGP to form phosphatidylglycerol (PG). Last, cardiolipin synthase catalyzes the synthesis of cardiolipin by transferring a phosphatidyl group from a second CDP-diacylglycerol to PG. It requires a divalent metal cation cofactor.

References:
PMID 16678169, PMID 21173190, PMID 22409430, PMID 18238778, PMID 16460752, PMID 24549054, PMID 7772607, PMID 14702039, PMID 17974005